# Metabolic pathways - Bacillus anthracis CDC 684 (part 2 of 8)
KEGG pathway bah01100
Organism: Bacillus anthracis CDC 684 (Prokaryotes > Bacteria > Bacilli > Bacillus)
Projected from a reference pathway through KEGG orthologs, so not all of it need apply to this organism.

Glycolysis (Embden-Meyerhof pathway), glucose => pyruvate (module M00001, complete in this genome)
(4) D-Fructose 1,6-bisphosphate <=> Glycerone phosphate + D-Glyceraldehyde 3-phosphate (R01068, EC 4.1.2.13). Catalysed by fructose-bisphosphate aldolase, class II: fba1 (BAMEG_2085), fba2 (BAMEG_5624).
(5) Glycerone phosphate <=> D-Glyceraldehyde 3-phosphate. D-Glyceraldehyde 3-phosphate <=> Glycerone phosphate (R01015, EC 5.3.1.1). Catalysed by triosephosphate isomerase (TIM): tpi (BAMEG_5419).
(6) D-Glyceraldehyde 3-phosphate <=> 3-Phospho-D-glyceroyl phosphate. D-Glyceraldehyde 3-phosphate + Orthophosphate + NAD+ <=> 3-Phospho-D-glyceroyl phosphate + NADH + H+ (R01061, EC 1.2.1.12, 1.2.1.59). Catalysed by glyceraldehyde 3-phosphate dehydrogenase (phosphorylating): gap2 (BAMEG_5421); glyceraldehyde-3-phosphate dehydrogenase (NAD(P)+) (phosphorylating): gap1 (BAMEG_4858). Alternatively: D-Glyceraldehyde 3-phosphate + Orthophosphate + NADP+ <=> 3-Phospho-D-glyceroyl phosphate + NADPH + H+ (R01063, EC 1.2.1.59). Catalysed by glyceraldehyde-3-phosphate dehydrogenase (NAD(P)+) (phosphorylating): gap1.
(7) 3-Phospho-D-glyceroyl phosphate <=> 3-Phospho-D-glycerate. ATP + 3-Phospho-D-glycerate <=> ADP + 3-Phospho-D-glyceroyl phosphate (R01512, EC 2.7.2.3). Catalysed by phosphoglycerate kinase: pgk (BAMEG_5420).
(8) 3-Phospho-D-glycerate <=> 2-Phospho-D-glycerate. 2-Phospho-D-glycerate <=> 3-Phospho-D-glycerate (R01518, EC 5.4.2.11, 5.4.2.12). Catalysed by 2,3-bisphosphoglycerate-dependent phosphoglycerate mutase: BAMEG_0755, gpm (BAMEG_2113), BAMEG_2515, BAMEG_2843, BAMEG_5260; 2,3-bisphosphoglycerate-independent phosphoglycerate mutase: gpmI (BAMEG_5418).
(9) 2-Phospho-D-glycerate <=> Phosphoenolpyruvate. 2-Phospho-D-glycerate <=> Phosphoenolpyruvate + H2O (R00658, EC 4.2.1.11). Catalysed by enolase 1/2/3: eno (BAMEG_5417).
(10) Phosphoenolpyruvate <=> Pyruvate. ATP + Pyruvate <=> ADP + Phosphoenolpyruvate (R00200, EC 2.7.1.40). Catalysed by pyruvate kinase: pykA1 (BAMEG_1243), pyk (BAMEG_4874).

Histidine biosynthesis, PRPP => histidine (module M00026, complete in this genome)
(1) 5-Phospho-alpha-D-ribose 1-diphosphate <=> 1-(5-Phospho-D-ribosyl)-ATP. 1-(5-Phospho-D-ribosyl)-ATP + Diphosphate <=> ATP + 5-Phospho-alpha-D-ribose 1-diphosphate (R01071, EC 2.4.2.17). Catalysed by ATP phosphoribosyltransferase: hisG (BAMEG_3170); ATP phosphoribosyltransferase regulatory subunit: hisZ (BAMEG_3171).
(2) 1-(5-Phospho-D-ribosyl)-ATP <=> Phosphoribosyl-AMP. 1-(5-Phospho-D-ribosyl)-ATP + H2O <=> Phosphoribosyl-AMP + Diphosphate (R04035, EC 3.6.1.31). Catalysed by phosphoribosyl-ATP pyrophosphohydrolase: hisI (BAMEG_3163).
(3) Phosphoribosyl-AMP <=> 5-(5-Phospho-D-ribosylaminoformimino)-1-(5-phosphoribosyl)-imidazole-4-carboxamide. Phosphoribosyl-AMP + H2O <=> 5-(5-Phospho-D-ribosylaminoformimino)-1-(5-phosphoribosyl)-imidazole-4-carboxamide (R04037, EC 3.5.4.19). Catalysed by phosphoribosyl-AMP cyclohydrolase: hisE (BAMEG_3164).
(4) 5-(5-Phospho-D-ribosylaminoformimino)-1-(5-phosphoribosyl)-imidazole-4-carboxamide <=> N-(5'-Phospho-D-1'-ribulosylformimino)-5-amino-1-(5''-phospho-D-ribosyl)-4-imidazolecarboxamide (R04640, EC 5.3.1.16). Catalysed by phosphoribosylformimino-5-aminoimidazole carboxamide ribotide isomerase: hisA (BAMEG_3166).
(5) N-(5'-Phospho-D-1'-ribulosylformimino)-5-amino-1-(5''-phospho-D-ribosyl)-4-imidazolecarboxamide <=> D-erythro-1-(Imidazol-4-yl)glycerol 3-phosphate. N-(5'-Phospho-D-1'-ribulosylformimino)-5-amino-1-(5''-phospho-D-ribosyl)-4-imidazolecarboxamide + L-Glutamine <=> D-erythro-1-(Imidazol-4-yl)glycerol 3-phosphate + 1-(5'-Phosphoribosyl)-5-amino-4-imidazolecarboxamide + L-Glutamate (R04558, EC 4.3.2.10). Catalysed by imidazole glycerol-phosphate synthase subunit HisF: hisF (BAMEG_3165); imidazole glycerol-phosphate synthase subunit HisH: hisH (BAMEG_3167).
(6) D-erythro-1-(Imidazol-4-yl)glycerol 3-phosphate <=> 3-(Imidazol-4-yl)-2-oxopropyl phosphate. D-erythro-1-(Imidazol-4-yl)glycerol 3-phosphate <=> 3-(Imidazol-4-yl)-2-oxopropyl phosphate + H2O (R03457, EC 4.2.1.19). Catalysed by imidazoleglycerol-phosphate dehydratase: hisB (BAMEG_3168).
(7) 3-(Imidazol-4-yl)-2-oxopropyl phosphate <=> L-Histidinol phosphate. L-Histidinol phosphate + 2-Oxoglutarate <=> 3-(Imidazol-4-yl)-2-oxopropyl phosphate + L-Glutamate (R03243, EC 2.6.1.9). Catalysed by histidinol-phosphate aminotransferase: hisC2 (BAMEG_1647), hisC1 (BAMEG_3054).
(8) L-Histidinol phosphate <=> L-Histidinol. L-Histidinol phosphate + H2O <=> L-Histidinol + Orthophosphate (R03013, EC 3.1.3.15). Catalysed by histidinol-phosphatase (PHP family): BAMEG_3162.
(9) L-Histidinol <=> L-Histidinal. L-Histidinol + NAD+ <=> L-Histidinal + NADH + H+ (R03012, EC 1.1.1.23). Catalysed by histidinol dehydrogenase: hisD (BAMEG_3169).
(10) L-Histidinal <=> L-Histidine. L-Histidinal + H2O + NAD+ <=> L-Histidine + NADH + H+ (R01163, EC 1.1.1.23). Catalysed by histidinol dehydrogenase: hisD.

Lysine biosynthesis, acetyl-DAP pathway, aspartate => lysine (module M00525, complete in this genome)
(1) L-Aspartate <=> 4-Phospho-L-aspartate. ATP + L-Aspartate <=> ADP + 4-Phospho-L-aspartate (R00480, EC 2.7.2.4). Catalysed by aspartate kinase: dapG2 (BAMEG_0694), dapG1 (BAMEG_2781).
(2) 4-Phospho-L-aspartate <=> L-Aspartate 4-semialdehyde. L-Aspartate 4-semialdehyde + Orthophosphate + NADP+ <=> 4-Phospho-L-aspartate + NADPH + H+ (R02291, EC 1.2.1.11). Catalysed by aspartate-semialdehyde dehydrogenase: asd2 (BAMEG_0693), asd1 (BAMEG_2164).
(3) L-Aspartate 4-semialdehyde <=> (2S,4S)-4-Hydroxy-2,3,4,5-tetrahydrodipicolinate. L-Aspartate 4-semialdehyde + Pyruvate <=> (2S,4S)-4-Hydroxy-2,3,4,5-tetrahydrodipicolinate + H2O (R10147, EC 4.3.3.7). Catalysed by 4-hydroxy-tetrahydrodipicolinate synthase: dapA2 (BAMEG_0695), dapA1 (BAMEG_1764).
(4) (2S,4S)-4-Hydroxy-2,3,4,5-tetrahydrodipicolinate <=> 2,3,4,5-Tetrahydrodipicolinate. 2,3,4,5-Tetrahydrodipicolinate + NAD+ + H2O <=> (2S,4S)-4-Hydroxy-2,3,4,5-tetrahydrodipicolinate + NADH + H+ (R04198, EC 1.17.1.8). Catalysed by 4-hydroxy-tetrahydrodipicolinate reductase: dapB (BAMEG_3040). Alternatively: 2,3,4,5-Tetrahydrodipicolinate + NADP+ + H2O <=> (2S,4S)-4-Hydroxy-2,3,4,5-tetrahydrodipicolinate + NADPH + H+ (R04199, EC 1.17.1.8). Catalysed by 4-hydroxy-tetrahydrodipicolinate reductase: dapB.
(5) 2,3,4,5-Tetrahydrodipicolinate <=> N-Acetyl-L-2-amino-6-oxopimelate. 2,3,4,5-Tetrahydrodipicolinate + Acetyl-CoA + H2O <=> N-Acetyl-L-2-amino-6-oxopimelate + CoA (R04364, EC 2.3.1.89). Catalysed by tetrahydrodipicolinate N-acetyltransferase: BAMEG_4234.
(6) N-Acetyl-L-2-amino-6-oxopimelate <=> N6-Acetyl-LL-2,6-diaminoheptanedioate. N6-Acetyl-LL-2,6-diaminoheptanedioate + 2-Oxoglutarate <=> N-Acetyl-L-2-amino-6-oxopimelate + L-Glutamate (R04467, EC 2.6.1.-). Catalysed by aminotransferase: BAMEG_4265.
(7) N6-Acetyl-LL-2,6-diaminoheptanedioate <=> LL-2,6-Diaminoheptanedioate. N6-Acetyl-LL-2,6-diaminoheptanedioate + H2O <=> Acetate + LL-2,6-Diaminoheptanedioate (R02733, EC 3.5.1.47). Catalysed by N-acetyldiaminopimelate deacetylase: BAMEG_4233.
(8) LL-2,6-Diaminoheptanedioate <=> meso-2,6-Diaminoheptanedioate (R02735, EC 5.1.1.7). Catalysed by diaminopimelate epimerase: dapF (BAMEG_5228).
(9) meso-2,6-Diaminoheptanedioate <=> L-Lysine. meso-2,6-Diaminoheptanedioate <=> L-Lysine + CO2 (R00451, EC 4.1.1.20). Catalysed by diaminopimelate decarboxylase: lysA (BAMEG_3155).

Methionine biosynthesis, aspartate => homoserine => methionine (module M00017, complete in this genome)
(1) L-Aspartate <=> 4-Phospho-L-aspartate. Reaction R00480 (dapG2, dapG1), as in step 1 of module M00525.
(2) 4-Phospho-L-aspartate <=> L-Aspartate 4-semialdehyde. Reaction R02291 (asd2, asd1), as in step 2 of module M00525.
(3) L-Aspartate 4-semialdehyde <=> L-Homoserine. L-Homoserine + NAD+ <=> L-Aspartate 4-semialdehyde + NADH + H+ (R01773, EC 1.1.1.3). Catalysed by homoserine dehydrogenase: BAMEG_1987, hom1 (BAMEG_2623), hom2 (BAMEG_5698). Alternatively: L-Homoserine + NADP+ <=> L-Aspartate 4-semialdehyde + NADPH + H+ (R01775, EC 1.1.1.3). Catalysed by homoserine dehydrogenase: BAMEG_1987, hom1, hom2.
(4) L-Homoserine <=> O-Succinyl-L-homoserine. Succinyl-CoA + L-Homoserine <=> CoA + O-Succinyl-L-homoserine (R01777, EC 2.3.1.46). Catalysed by homoserine O-acetyltransferase/O-succinyltransferase: BAMEG_5015; homoserine O-succinyltransferase/O-acetyltransferase: metA (BAMEG_5699).
(5) O-Succinyl-L-homoserine <=> L-Cystathionine. O-Succinyl-L-homoserine + L-Cysteine <=> L-Cystathionine + Succinate (R03260, EC 2.5.1.48). Catalysed by cystathionine gamma-synthase: metI (BAMEG_4516).
(6) From the product of step 3: L-Homoserine <=> O-Phospho-L-homoserine. ATP + L-Homoserine <=> ADP + O-Phospho-L-homoserine (R01771, EC 2.7.1.39). Catalysed by homoserine kinase: thrB (BAMEG_2621).
(7) O-Phospho-L-homoserine <=> L-Cystathionine. Reaction R13363. No gene is listed for this step.
(8) L-Cystathionine <=> L-Homocysteine. L-Cystathionine + H2O <=> L-Homocysteine + Ammonia + Pyruvate (R01286, EC 4.4.1.13). Catalysed by cysteine-S-conjugate beta-lyase: BAMEG_4517; cysteine-S-conjugate beta-lyase: BAMEG_5195.
(9) L-Homocysteine <=> L-Methionine. 5-Methyltetrahydrofolate + L-Homocysteine <=> Tetrahydrofolate + L-Methionine (R00946, EC 2.1.1.13). Catalysed by 5-methyltetrahydrofolate--homocysteine methyltransferase: metH (BAMEG_4512); methionine synthase / methylenetetrahydrofolate reductase (NADH): BAMEG_4513. Alternatively: 5-Methyltetrahydropteroyltri-L-glutamate + L-Homocysteine <=> Tetrahydropteroyltri-L-glutamate + L-Methionine (R04405, EC 2.1.1.14). Catalysed by 5-methyltetrahydropteroyltriglutamate--homocysteine methyltransferase: metE (BAMEG_4259).

Pimeloyl-ACP biosynthesis, BioC-BioH pathway, malonyl-ACP => pimeloyl-ACP (module M00572, complete in this genome)
(1) Malonyl-[acyl-carrier protein] <=> Malonyl-[acp] methyl ester. S-Adenosyl-L-methionine + Malonyl-[acyl-carrier protein] <=> S-Adenosyl-L-homocysteine + Malonyl-[acp] methyl ester (R09543, EC 2.1.1.197). Catalysed by malonyl-CoA O-methyltransferase: BAMEG_4377.
(2) Malonyl-[acp] methyl ester <=> 3-Ketoglutaryl-[acp] methyl ester. Malonyl-[acp] methyl ester + Malonyl-[acyl-carrier protein] <=> 3-Ketoglutaryl-[acp] methyl ester + CO2 + Acyl-carrier protein (R10115, EC 2.3.1.179). Catalysed by 3-oxoacyl-[acyl-carrier-protein] synthase II: fabF.
(3) 3-Ketoglutaryl-[acp] methyl ester <=> 3-Hydroxyglutaryl-[acp] methyl ester. 3-Ketoglutaryl-[acp] methyl ester + NADPH + H+ <=> 3-Hydroxyglutaryl-[acp] methyl ester + NADP+ (R10116, EC 1.1.1.100). Catalysed by 3-oxoacyl-[acyl-carrier protein] reductase: BAMEG_0204, fabG, BAMEG_0709, BAMEG_1020, BAMEG_1188, BAMEG_1241, BAMEG_1408, BAMEG_2744, BAMEG_4906.
(4) 3-Hydroxyglutaryl-[acp] methyl ester <=> Enoylglutaryl-[acp] methyl ester. 3-Hydroxyglutaryl-[acp] methyl ester <=> Enoylglutaryl-[acp] methyl ester + H2O (R10117, EC 4.2.1.59). Catalysed by 3-hydroxyacyl-[acyl-carrier-protein] dehydratase: BAMEG_1700, fabZ.
(5) Enoylglutaryl-[acp] methyl ester <=> Glutaryl-[acp] methyl ester. Enoylglutaryl-[acp] methyl ester + NADPH + H+ <=> Glutaryl-[acp] methyl ester + NADP+ (R10118, EC 1.3.1.10). Catalysed by enoyl-[acyl-carrier protein] reductase I: fabI.
(6) Glutaryl-[acp] methyl ester <=> 3-Ketopimeloyl-[acp] methyl ester. Glutaryl-[acp] methyl ester + Malonyl-[acyl-carrier protein] <=> 3-Ketopimeloyl-[acp] methyl ester + CO2 + Acyl-carrier protein (R10119, EC 2.3.1.179). Catalysed by 3-oxoacyl-[acyl-carrier-protein] synthase II: fabF.
(7) 3-Ketopimeloyl-[acp] methyl ester <=> 3-Hydroxypimeloyl-[acp] methyl ester. 3-Ketopimeloyl-[acp] methyl ester + NADPH + H+ <=> 3-Hydroxypimeloyl-[acp] methyl ester + NADP+ (R10120, EC 1.1.1.100). Catalysed by 3-oxoacyl-[acyl-carrier protein] reductase: BAMEG_0204, fabG, BAMEG_0709, BAMEG_1020, BAMEG_1188, BAMEG_1241, BAMEG_1408, BAMEG_2744, BAMEG_4906.
(8) 3-Hydroxypimeloyl-[acp] methyl ester <=> Enoylpimeloyl-[acp] methyl ester. 3-Hydroxypimeloyl-[acp] methyl ester <=> Enoylpimeloyl-[acp] methyl ester + H2O (R10121, EC 4.2.1.59). Catalysed by 3-hydroxyacyl-[acyl-carrier-protein] dehydratase: BAMEG_1700, fabZ.
(9) Enoylpimeloyl-[acp] methyl ester <=> Pimeloyl-[acyl-carrier protein] methyl ester. Enoylpimeloyl-[acp] methyl ester + NADPH + H+ <=> Pimeloyl-[acyl-carrier protein] methyl ester + NADP+ (R10122, EC 1.3.1.10). Catalysed by enoyl-[acyl-carrier protein] reductase I: fabI.
(10) Pimeloyl-[acyl-carrier protein] methyl ester <=> Pimeloyl-[acyl-carrier protein]. Pimeloyl-[acyl-carrier protein] methyl ester + H2O <=> Pimeloyl-[acyl-carrier protein] + Methanol (R09725, EC 3.1.1.85). Catalysed by pimeloyl-[acyl-carrier protein] methyl ester esterase: BAMEG_4378.

Riboflavin biosynthesis, plants and bacteria, GTP => riboflavin/FMN/FAD (module M00125, complete in this genome)
(1) GTP <=> 2,5-Diamino-6-(5-phospho-D-ribosylamino)pyrimidin-4(3H)-one. GTP + 4 H2O <=> Formate + 2,5-Diamino-6-(5-phospho-D-ribosylamino)pyrimidin-4(3H)-one + 2 Orthophosphate (R00425, EC 3.5.4.25). Catalysed by 3,4-dihydroxy 2-butanone 4-phosphate synthase / GTP cyclohydrolase II: ribBA (BAMEG_4373).
(2) 2,5-Diamino-6-(5-phospho-D-ribosylamino)pyrimidin-4(3H)-one <=> 5-Amino-6-(5'-phosphoribosylamino)uracil. 2,5-Diamino-6-(5-phospho-D-ribosylamino)pyrimidin-4(3H)-one + H2O <=> 5-Amino-6-(5'-phosphoribosylamino)uracil + Ammonia (R03459, EC 3.5.4.26). Catalysed by diaminohydroxyphosphoribosylaminopyrimidine deaminase / 5-amino-6-(5-phosphoribosylamino)uracil reductase: ribD (BAMEG_4371).
(3) 5-Amino-6-(5'-phosphoribosylamino)uracil <=> 5-Amino-6-(5'-phospho-D-ribitylamino)uracil. 5-Amino-6-(5'-phospho-D-ribitylamino)uracil + NADP+ <=> 5-Amino-6-(5'-phosphoribosylamino)uracil + NADPH + H+ (R03458, EC 1.1.1.193). Catalysed by diaminohydroxyphosphoribosylaminopyrimidine deaminase / 5-amino-6-(5-phosphoribosylamino)uracil reductase: ribD.
(4) 5-Amino-6-(5'-phospho-D-ribitylamino)uracil <=> 5-Amino-6-(1-D-ribitylamino)uracil. 5-Amino-6-(5'-phospho-D-ribitylamino)uracil + H2O <=> 5-Amino-6-(1-D-ribitylamino)uracil + Orthophosphate (R07280, EC 3.1.3.104). Catalysed by 5-amino-6-(5-phospho-D-ribitylamino)uracil phosphatase: BAMEG_3411.
(5) New starting compound: D-Ribulose 5-phosphate <=> L-3,4-Dihydroxybutan-2-one 4-phosphate. D-Ribulose 5-phosphate <=> L-3,4-Dihydroxybutan-2-one 4-phosphate + Formate (R07281, EC 4.1.99.12). Catalysed by 3,4-dihydroxy 2-butanone 4-phosphate synthase / GTP cyclohydrolase II: ribBA.
(6) 5-Amino-6-(1-D-ribitylamino)uracil + L-3,4-Dihydroxybutan-2-one 4-phosphate <=> 6,7-Dimethyl-8-(D-ribityl)lumazine. 5-Amino-6-(1-D-ribitylamino)uracil + L-3,4-Dihydroxybutan-2-one 4-phosphate <=> 6,7-Dimethyl-8-(D-ribityl)lumazine + 2 H2O + Orthophosphate (R04457, EC 2.5.1.78). Catalysed by 6,7-dimethyl-8-ribityllumazine synthase: ribH (BAMEG_4375).
(7) 6,7-Dimethyl-8-(D-ribityl)lumazine <=> Riboflavin. 2 6,7-Dimethyl-8-(D-ribityl)lumazine <=> Riboflavin + 5-Amino-6-(1-D-ribitylamino)uracil (R00066, EC 2.5.1.9). Catalysed by riboflavin synthase: ribE (BAMEG_4372).
(8) Riboflavin <=> FMN. ATP + Riboflavin <=> ADP + FMN (R00549, EC 2.7.1.26). Catalysed by riboflavin kinase / FMN adenylyltransferase: ribF (BAMEG_0685).
(9) FMN <=> FAD. ATP + FMN <=> Diphosphate + FAD (R00161, EC 2.7.7.2). Catalysed by riboflavin kinase / FMN adenylyltransferase: ribF.

Gluconeogenesis, oxaloacetate => fructose-6P (module M00003, complete in this genome)
(1) Oxaloacetate <=> Phosphoenolpyruvate. ATP + Oxaloacetate <=> ADP + Phosphoenolpyruvate + CO2 (R00341, EC 4.1.1.49). Catalysed by phosphoenolpyruvate carboxykinase (ATP): pckA (BAMEG_5056).
(2) Phosphoenolpyruvate <=> 2-Phospho-D-glycerate. Reaction R00658 (eno), as in step 9 of module M00001.
(3) 2-Phospho-D-glycerate <=> 3-Phospho-D-glycerate. Reaction R01518 (BAMEG_0755, gpm, BAMEG_2515, BAMEG_2843, BAMEG_5260, gpmI), as in step 8 of module M00001.
(4) 3-Phospho-D-glycerate <=> 3-Phospho-D-glyceroyl phosphate. Reaction R01512 (pgk), as in step 7 of module M00001.
(5) 3-Phospho-D-glyceroyl phosphate <=> D-Glyceraldehyde 3-phosphate. Reaction R01061 (gap2, gap1), as in step 6 of module M00001. Alternatively: Reaction R01063 (gap1), as in step 6 of module M00001.
(6) D-Glyceraldehyde 3-phosphate <=> Glycerone phosphate. Reaction R01015 (tpi), as in step 5 of module M00001.
(7) Glycerone phosphate + D-Glyceraldehyde 3-phosphate <=> D-Fructose 1,6-bisphosphate. Reaction R01068 (fba1, fba2), as in step 4 of module M00001.
(8) D-Fructose 1,6-bisphosphate <=> D-Fructose 6-phosphate. D-Fructose 1,6-bisphosphate + H2O <=> D-Fructose 6-phosphate + Orthophosphate (R00762, EC 3.1.3.11). Catalysed by fructose-1,6-bisphosphatase II: fbp1 (BAMEG_5252), fbp2 (BAMEG_5622).

Menaquinone biosynthesis, chorismate (+ polyprenyl-PP) => menaquinol (module M00116, complete in this genome)
(1) Chorismate <=> Isochorismate (R01717, EC 5.4.4.2). Catalysed by isochorismate synthase: bacC (BAMEG_2231); menaquinone-specific isochorismate synthase: menF (BAMEG_5146).
(2) Isochorismate <=> 2-Succinyl-5-enolpyruvyl-6-hydroxy-3-cyclohexene-1-carboxylate. Isochorismate + 2-Oxoglutarate <=> 2-Succinyl-5-enolpyruvyl-6-hydroxy-3-cyclohexene-1-carboxylate + CO2 (R08165, EC 2.2.1.9). Catalysed by 2-succinyl-5-enolpyruvyl-6-hydroxy-3-cyclohexene-1-carboxylate synthase: menD (BAMEG_5145).
(3) 2-Succinyl-5-enolpyruvyl-6-hydroxy-3-cyclohexene-1-carboxylate <=> (1R,6R)-6-Hydroxy-2-succinylcyclohexa-2,4-diene-1-carboxylate. 2-Succinyl-5-enolpyruvyl-6-hydroxy-3-cyclohexene-1-carboxylate <=> (1R,6R)-6-Hydroxy-2-succinylcyclohexa-2,4-diene-1-carboxylate + Pyruvate (R08166, EC 4.2.99.20). Catalysed by 2-succinyl-6-hydroxy-2,4-cyclohexadiene-1-carboxylate synthase: BAMEG_5144.
(4) (1R,6R)-6-Hydroxy-2-succinylcyclohexa-2,4-diene-1-carboxylate <=> 2-Succinylbenzoate. 2-Succinylbenzoate + H2O <=> (1R,6R)-6-Hydroxy-2-succinylcyclohexa-2,4-diene-1-carboxylate (R04031, EC 4.2.1.113). Catalysed by o-succinylbenzoate synthase: BAMEG_5141.
(5) 2-Succinylbenzoate <=> 2-Succinylbenzoyl-CoA. ATP + 2-Succinylbenzoate + CoA <=> AMP + Diphosphate + 2-Succinylbenzoyl-CoA (R04030, EC 6.2.1.26). Catalysed by o-succinylbenzoate---CoA ligase: BAMEG_5142.
(6) 2-Succinylbenzoyl-CoA <=> 1,4-Dihydroxy-2-naphthoyl-CoA. 2-Succinylbenzoyl-CoA <=> 1,4-Dihydroxy-2-naphthoyl-CoA + H2O (R07263, EC 4.1.3.36). Catalysed by naphthoate synthase: menB (BAMEG_5143).
(7) 1,4-Dihydroxy-2-naphthoyl-CoA <=> 1,4-Dihydroxy-2-naphthoate. 1,4-Dihydroxy-2-naphthoyl-CoA + H2O <=> 1,4-Dihydroxy-2-naphthoate + CoA (R07262, EC 3.1.2.28). Catalysed by 1,4-dihydroxy-2-naphthoyl-CoA hydrolase: BAMEG_5205.
(8) 1,4-Dihydroxy-2-naphthoate + all-trans-Polyprenyl diphosphate <=> Demethylmenaquinol. all-trans-Polyprenyl diphosphate + 1,4-Dihydroxy-2-naphthoate <=> Demethylmenaquinol + Diphosphate + CO2 (R10757, EC 2.5.1.74). Catalysed by 1,4-dihydroxy-2-naphthoate polyprenyltransferase: BAMEG_1425, BAMEG_5147.
(9) Demethylmenaquinol <=> Menaquinol. Demethylmenaquinol + S-Adenosyl-L-methionine <=> Menaquinol + S-Adenosyl-L-homocysteine (R09736, EC 2.1.1.163). Catalysed by demethylmenaquinone methyltransferase / 2-methoxy-6-polyprenyl-1,4-benzoquinol methylase: menG (BAMEG_3059).

C5 isoprenoid biosynthesis, non-mevalonate pathway (module M00096, complete in this genome)
(1) D-Glyceraldehyde 3-phosphate + Pyruvate <=> 1-Deoxy-D-xylulose 5-phosphate. Pyruvate + D-Glyceraldehyde 3-phosphate <=> 1-Deoxy-D-xylulose 5-phosphate + CO2 (R05636, EC 2.2.1.7). Catalysed by 1-deoxy-D-xylulose-5-phosphate synthase: dxs (BAMEG_4436).
(2) 1-Deoxy-D-xylulose 5-phosphate <=> 2-C-Methyl-D-erythritol 4-phosphate. 2-C-Methyl-D-erythritol 4-phosphate + NADP+ <=> 1-Deoxy-D-xylulose 5-phosphate + NADPH + H+ (R05688, EC 1.1.1.267). Catalysed by 1-deoxy-D-xylulose-5-phosphate reductoisomerase: dxr2 (BAMEG_0673), dxr1 (BAMEG_1219).
(3) 2-C-Methyl-D-erythritol 4-phosphate <=> 4-(Cytidine 5'-diphospho)-2-C-methyl-D-erythritol. 2-C-Methyl-D-erythritol 4-phosphate + CTP <=> 4-(Cytidine 5'-diphospho)-2-C-methyl-D-erythritol + Diphosphate (R05633, EC 2.7.7.60). Catalysed by 2-C-methyl-D-erythritol 4-phosphate cytidylyltransferase: ispD (BAMEG_0101).
(4) 4-(Cytidine 5'-diphospho)-2-C-methyl-D-erythritol <=> 2-Phospho-4-(cytidine 5'-diphospho)-2-C-methyl-D-erythritol. 4-(Cytidine 5'-diphospho)-2-C-methyl-D-erythritol + ATP <=> 2-Phospho-4-(cytidine 5'-diphospho)-2-C-methyl-D-erythritol + ADP (R05634, EC 2.7.1.148). Catalysed by 4-diphosphocytidyl-2-C-methyl-D-erythritol kinase: ispE (BAMEG_0054).
(5) 2-Phospho-4-(cytidine 5'-diphospho)-2-C-methyl-D-erythritol <=> 2-C-Methyl-D-erythritol 2,4-cyclodiphosphate. 2-Phospho-4-(cytidine 5'-diphospho)-2-C-methyl-D-erythritol <=> 2-C-Methyl-D-erythritol 2,4-cyclodiphosphate + CMP (R05637, EC 4.6.1.12). Catalysed by 2-C-methyl-D-erythritol 2,4-cyclodiphosphate synthase: ispF (BAMEG_0102).
(6) 2-C-Methyl-D-erythritol 2,4-cyclodiphosphate <=> 1-Hydroxy-2-methyl-2-butenyl 4-diphosphate. 2-C-Methyl-D-erythritol 2,4-cyclodiphosphate + 2 Reduced ferredoxin <=> 1-Hydroxy-2-methyl-2-butenyl 4-diphosphate + H2O + 2 Oxidized ferredoxin (R08689, EC 1.17.7.1). Catalysed by (E)-4-hydroxy-3-methylbut-2-enyl-diphosphate synthase: ispG (BAMEG_4540). Alternatively: 1-Hydroxy-2-methyl-2-butenyl 4-diphosphate + H2O + Oxidized flavodoxin <=> 2-C-Methyl-D-erythritol 2,4-cyclodiphosphate + Reduced flavodoxin (R10859, EC 1.17.7.3). Catalysed by (E)-4-hydroxy-3-methylbut-2-enyl-diphosphate synthase: ispG.
(7) 1-Hydroxy-2-methyl-2-butenyl 4-diphosphate <=> Isopentenyl diphosphate. 1-Hydroxy-2-methyl-2-butenyl 4-diphosphate + 2 Reduced ferredoxin + 2 H+ <=> Isopentenyl diphosphate + 2 Oxidized ferredoxin + H2O (R05884, EC 1.17.7.4). Catalysed by 4-hydroxy-3-methylbut-2-en-1-yl diphosphate reductase: ispH (BAMEG_4550).
(8) Isopentenyl diphosphate <=> Dimethylallyl diphosphate (R01123, EC 5.3.3.2). Catalysed by isopentenyl-diphosphate Delta-isomerase: BAMEG_3073.

Heme biosynthesis, bacteria, glutamyl-tRNA => coproporphyrin III => heme (module M00926, complete in this genome)
(1) L-Glutamyl-tRNA(Glu) <=> (S)-4-Amino-5-oxopentanoate. L-Glutamyl-tRNA(Glu) + NADPH + H+ <=> (S)-4-Amino-5-oxopentanoate + tRNA(Glu) + NADP+ (R04109, EC 1.2.1.70). Catalysed by glutamyl-tRNA reductase: hemA (BAMEG_4733).
(2) (S)-4-Amino-5-oxopentanoate <=> 5-Aminolevulinate. 5-Aminolevulinate <=> (S)-4-Amino-5-oxopentanoate (R02272, EC 5.4.3.8). Catalysed by glutamate-1-semialdehyde 2,1-aminomutase: hemL1 (BAMEG_4074), hemL2 (BAMEG_4728).
(3) 5-Aminolevulinate <=> Porphobilinogen. 2 5-Aminolevulinate <=> Porphobilinogen + 2 H2O (R00036, EC 4.2.1.24). Catalysed by porphobilinogen synthase: hemB (BAMEG_4729).
(4) Porphobilinogen <=> Hydroxymethylbilane. 4 Porphobilinogen + H2O <=> Hydroxymethylbilane + 4 Ammonia (R00084, EC 2.5.1.61). Catalysed by hydroxymethylbilane synthase: hemC (BAMEG_4731).
(5) Hydroxymethylbilane <=> Uroporphyrinogen III. Hydroxymethylbilane <=> Uroporphyrinogen III + H2O (R03165, EC 4.2.1.75). Catalysed by uroporphyrinogen-III synthase: hemD (BAMEG_4730); uroporphyrinogen III methyltransferase / synthase: BAMEG_2448.
(6) Uroporphyrinogen III <=> Coproporphyrinogen III. Uroporphyrinogen III <=> Coproporphyrinogen III + 4 CO2 (R03197, EC 4.1.1.37). Catalysed by uroporphyrinogen decarboxylase: hemE (BAMEG_3505).
(7) Coproporphyrinogen III <=> Coproporphyrin III. Coproporphyrinogen III + 3 Oxygen <=> Coproporphyrin III + 3 Hydrogen peroxide (R04178, EC 1.3.3.15). Catalysed by protoporphyrinogen/coproporphyrinogen III oxidase: hemY2 (BAMEG_2180), hemY1 (BAMEG_3503).
(8) Coproporphyrin III <=> Fe-coproporphyrin III. Fe-coproporphyrin III + 2 H+ <=> Coproporphyrin III + Fe2+ (R11329, EC 4.99.1.9). Catalysed by protoporphyrin/coproporphyrin ferrochelatase: hemH2 (BAMEG_3424), hemH1 (BAMEG_3504).
(9) Fe-coproporphyrin III <=> Heme. Fe-coproporphyrin III + 2 Hydrogen peroxide <=> Heme + 2 CO2 + 4 H2O (R11522, EC 1.3.98.5). Catalysed by hydrogen peroxide-dependent heme synthase: BAMEG_5682.

Deoxyribonucleotide biosynthesis, ADP/GDP/CDP/UDP => dATP/dGTP/dCTP/dUTP (module M00053, complete in this genome)
(1) ADP <=> dADP. dADP + Thioredoxin disulfide + H2O <=> Thioredoxin + ADP (R02017, EC 1.17.4.1). Catalysed by ribonucleoside-diphosphate reductase alpha chain: nrdE (BAMEG_3222), BAMEG_3224; ribonucleoside-diphosphate reductase beta chain: nrdF (BAMEG_3221).
(2) dADP <=> dATP. ATP + dADP <=> ADP + dATP (R01137, EC 2.7.4.6). Catalysed by nucleoside-diphosphate kinase: BAMEG_3057.
(3) New starting compound: GDP <=> dGDP. dGDP + Thioredoxin disulfide + H2O <=> GDP + Thioredoxin (R02019, EC 1.17.4.1). Catalysed by ribonucleoside-diphosphate reductase alpha chain: nrdE, BAMEG_3224; ribonucleoside-diphosphate reductase beta chain: nrdF.
(4) dGDP <=> dGTP. ATP + dGDP <=> ADP + dGTP (R01857, EC 2.7.4.6). Catalysed by nucleoside-diphosphate kinase: BAMEG_3057.
(5) New starting compound: CDP <=> dCDP. dCDP + Thioredoxin disulfide + H2O <=> Thioredoxin + CDP (R02024, EC 1.17.4.1). Catalysed by ribonucleoside-diphosphate reductase alpha chain: nrdE, BAMEG_3224; ribonucleoside-diphosphate reductase beta chain: nrdF.
(6) dCDP <=> dCTP. ATP + dCDP <=> ADP + dCTP (R02326, EC 2.7.4.6). Catalysed by nucleoside-diphosphate kinase: BAMEG_3057.
(7) New starting compound: UDP <=> dUDP. dUDP + Thioredoxin disulfide + H2O <=> Thioredoxin + UDP (R02018, EC 1.17.4.1). Catalysed by ribonucleoside-diphosphate reductase alpha chain: nrdE, BAMEG_3224; ribonucleoside-diphosphate reductase beta chain: nrdF.
(8) dUDP <=> dUTP. ATP + dUDP <=> ADP + dUTP (R02331, EC 2.7.4.6). Catalysed by nucleoside-diphosphate kinase: BAMEG_3057.

Siroheme biosynthesis, glutamyl-tRNA => siroheme (module M00846, complete in this genome)
(1) L-Glutamyl-tRNA(Glu) <=> (S)-4-Amino-5-oxopentanoate. Reaction R04109 (hemA), as in step 1 of module M00926.
(2) (S)-4-Amino-5-oxopentanoate <=> 5-Aminolevulinate. Reaction R02272 (hemL1, hemL2), as in step 2 of module M00926.
(3) 5-Aminolevulinate <=> Porphobilinogen. Reaction R00036 (hemB), as in step 3 of module M00926.
(4) Porphobilinogen <=> Hydroxymethylbilane. Reaction R00084 (hemC), as in step 4 of module M00926.
(5) Hydroxymethylbilane <=> Uroporphyrinogen III. Reaction R03165 (hemD, BAMEG_2448), as in step 5 of module M00926.
(6) Uroporphyrinogen III <=> Precorrin 2. 2 S-Adenosyl-L-methionine + Uroporphyrinogen III <=> 2 S-Adenosyl-L-homocysteine + Precorrin 2 (R03194, EC 2.1.1.107). Catalysed by uroporphyrin-III C-methyltransferase: cysG (BAMEG_3147); uroporphyrinogen III methyltransferase / synthase: BAMEG_2448.
(7) Precorrin 2 <=> Sirohydrochlorin. Precorrin 2 + NAD+ <=> Sirohydrochlorin + NADH + H+ (R03947, EC 1.3.1.76). Catalysed by precorrin-2 dehydrogenase: BAMEG_2450, BAMEG_3145.
(8) Sirohydrochlorin <=> Siroheme. Siroheme + 2 H+ <=> Fe2+ + Sirohydrochlorin (R02864, EC 4.99.1.4). Catalysed by sirohydrochlorin ferrochelatase: BAMEG_3146.

PreQ1 biosynthesis, GTP => 7-Aminomethyl-7-deazaguanine (module M00988, complete in this genome)
(1) GTP <=> Formamidopyrimidine nucleoside triphosphate. Reaction R00428 (folE), as in step 1 of module M00126.
(2) Formamidopyrimidine nucleoside triphosphate <=> 2,5-Diaminopyrimidine nucleoside triphosphate. Reaction R05046 (folE), as in step 2 of module M00126.
(3) 2,5-Diaminopyrimidine nucleoside triphosphate <=> 2,5-Diamino-6-(5'-triphosphoryl-3',4'-trihydroxy-2'-oxopentyl)-amino-4-oxopyrimidine. Reaction R05048 (folE), as in step 3 of module M00126.
(4) 2,5-Diamino-6-(5'-triphosphoryl-3',4'-trihydroxy-2'-oxopentyl)-amino-4-oxopyrimidine <=> 7,8-Dihydroneopterin 3'-triphosphate. Reaction R04639 (folE), as in step 4 of module M00126.
(5) 7,8-Dihydroneopterin 3'-triphosphate <=> 6-Carboxy-5,6,7,8-tetrahydropterin. 7,8-Dihydroneopterin 3'-triphosphate + H2O <=> 6-Carboxy-5,6,7,8-tetrahydropterin + Acetaldehyde + Triphosphate (R09959, EC 4.1.2.50). Catalysed by 6-pyruvoyltetrahydropterin/6-carboxytetrahydropterin synthase: BAMEG_3235.
(6) 6-Carboxy-5,6,7,8-tetrahydropterin <=> 7-Carboxy-7-carbaguanine. 6-Carboxy-5,6,7,8-tetrahydropterin <=> 7-Carboxy-7-carbaguanine + Ammonia (R10002, EC 4.3.99.3). Catalysed by 7-carboxy-7-deazaguanine synthase: queE (BAMEG_3234).
(7) 7-Carboxy-7-carbaguanine <=> 7-Cyano-7-carbaguanine. 2 ATP + Ammonia + 7-Carboxy-7-carbaguanine <=> 2 AMP + 2 Diphosphate + 7-Cyano-7-carbaguanine (R09978, EC 6.3.4.20). Catalysed by 7-cyano-7-deazaguanine synthase: BAMEG_3236.
(8) 7-Cyano-7-carbaguanine <=> 7-Aminomethyl-7-carbaguanine. 7-Aminomethyl-7-carbaguanine + 2 NADP+ <=> 7-Cyano-7-carbaguanine + 2 NADPH + 2 H+ (R07605, EC 1.7.1.13). Catalysed by 7-cyano-7-deazaguanine reductase: BAMEG_3233.

Methylcitrate cycle (module M00982, complete in this genome)
(1) Oxaloacetate + Propanoyl-CoA <=> 2-Methylcitrate. 2-Methylcitrate + CoA <=> Propanoyl-CoA + Oxaloacetate + H2O (R00931, EC 2.3.3.5). Catalysed by 2-methylcitrate synthase: citZ.
(2) 2-Methylcitrate <=> 2-Methyl-trans-aconitate. Reaction R11263. No gene is listed for this step.
(3) 2-Methyl-trans-aconitate <=> (Z)-But-2-ene-1,2,3-tricarboxylate. Reaction R11264. No gene is listed for this step.
Alternative to steps 2-3: 2-Methylcitrate <=> (Z)-But-2-ene-1,2,3-tricarboxylate. 2-Methylcitrate <=> (Z)-But-2-ene-1,2,3-tricarboxylate + H2O (R04424, EC 4.2.1.79). Catalysed by 2-methylcitrate dehydratase: mmgE (BAMEG_2251).
(4) (Z)-But-2-ene-1,2,3-tricarboxylate <=> (2S,3R)-3-Hydroxybutane-1,2,3-tricarboxylate. (2S,3R)-3-Hydroxybutane-1,2,3-tricarboxylate <=> (Z)-But-2-ene-1,2,3-tricarboxylate + H2O (R04425, EC 4.2.1.99). Catalysed by aconitate hydratase A / 2-methylisocitrate dehydratase: acnA.
(5) (2S,3R)-3-Hydroxybutane-1,2,3-tricarboxylate <=> Succinate. (2S,3R)-3-Hydroxybutane-1,2,3-tricarboxylate <=> Pyruvate + Succinate (R00409, EC 4.1.3.30). Catalysed by isocitrate/methylisocitrate lyase: aceA (BAMEG_3448); methylisocitrate lyase: prpB (BAMEG_2250).
(6) Succinate <=> Fumarate. Reaction R02164 (sdhA, sdhB, sdhC), as in step 8 of module M00009.
(7) Fumarate <=> (S)-Malate. Reaction R01082 (fumA, fumC), as in step 9 of module M00009.
